Limonene and pinene degradation in Homo sapiens
Subsystem of Homo sapiens (cnapy-org/metabolic-pathway-maps), a genome-scale metabolic model of Homo sapiens. It holds 9 reactions and 15 genes.

1. Cis-2-Methyl-5-isopropylhexa-2,5-dienoyl-CoA hydro-lyase (m) (C2M26DCOAHLm), EC 4.2.1.17
   C2m26dcoa m + H2O <=> 3h26dm5coa m  (mitochondria)
   Genes: (HADHA and HADHB) or AUH

2. Trans-2-Methyl-5-isopropylhexa-2,5-dienoyl-CoA hydro-lyase (m) (T2M26DCOAHLm), EC 4.2.1.17
   H2O + T2m26dcoa m <=> 3h26dm5coa m  (mitochondria)
   Genes: AUH or (HADHA and HADHB)

3. Cis-2-Methyl-5-isopropylhexa-2,5-dienoyl-CoA hydro-lyase (x) (C2M26DCOAHLx), EC 4.2.1.17
   C2m26dcoa m + H2O <=> 3h26dm5coa m  (peroxisome/glyoxysome)
   Genes: ECH1 or EHHADH

4. Trans-2-Methyl-5-isopropylhexa-2,5-dienoyl-CoA hydro-lyase (x) (T2M26DCOAHLx), EC 4.2.1.17
   H2O + T2m26dcoa m <=> 3h26dm5coa m  (peroxisome/glyoxysome)
   Genes: ECH1 or EHHADH

5. Cytochrome P450 2C9 (P4502C92)
   H+ + Limnen c + NADPH + O2 => Carveol c + H2O + NADP+  (cytosol)
   Genes: CYP2C9 or CYP2C19

6. Cytochrome P450 2C9 (P4502C93), EC 1.14.13.49
   H+ + Limnen c + NADPH + O2 => H2O + NADP+ + Perillyl c  (cytosol)
   Genes: CYP2C9 or CYP2C19

7. Cytochrome P450 2C9 (P4502C94)
   Appnn c + H+ + NADPH + O2 => Apnnox c + H2O + NADP+  (cytosol)
   Genes: CYP2C9 or CYP2C19

8. Perillyl aldehyde:NAD+ oxidoreductase (PYLALDOX), EC 1.2.1.3
   H2O + NAD+ + Pylald c => 2 H+ + NADH + Peracd c  (cytosol)
   Genes: ALDH9A1 or ALDH3A2 or ALDH7A1 or ALDH1A2 or ALDH1A1 or ALDH1A2 or ALDH1A2

9. Perillyl aldehyde:NAD+ oxidoreductase (m) (PYLALDOXm), EC 1.2.1.3
   H2O + NAD+ + Pylald c => 2 H+ + NADH + Peracd c  (mitochondria)
   Genes: ALDH4A1 or ALDH4A1 or ALDH2 or ALDH1B1

Genes: HADHA, HADHB, AUH, ECH1, EHHADH, CYP2C9, CYP2C19, ALDH9A1, ALDH3A2, ALDH7A1, ALDH1A2, ALDH1A1, ALDH4A1, ALDH2, ALDH1B1